Glycolysis / Gluconeogenesis in Bacillus thuringiensis (strain BMB171)
Subsystem of Path2Models BMID000000141257, a genome-scale metabolic model of Bacillus thuringiensis (strain BMB171). It holds 48 reactions and 111 genes.
The model assigns no subsystems; reactions are grouped by the KEGG pathway of their KEGG reaction, so a group may be only a fragment of its pathway. Arrows are two-way because the pipeline did not curate directions.

- D-fructofuranose 1,6-bisphosphate(4-) ⇌ D-glyceraldehyde 3-phosphate + glycerone phosphate in the intracellular. D-fructose-1,6-bisphosphate D-glyceraldehyde-3-phosphate-lyase (glycerone-phosphate-forming) (EC 4.1.2.13), encoded by BMB171_C4931 or MetaCyc_GJBQ_2785_MONOMER or MetaCyc_GJBQ_5076_MONOMER. KEGG R01068, R01070.
- H(+) + NADH(2-) + 3-phosphonato-D-glyceroyl phosphate(4-) ⇌ D-glyceraldehyde 3-phosphate + NAD(+) + phosphate in the intracellular. D-glyceraldehyde-3-phosphate:NAD+ oxidoreductase (phosphorylating) (EC 1.2.1.12, 1.2.1.13, 1.2.1.59), encoded by BMB171_C4226 or BMB171_C4730 or MetaCyc_GJBQ_4345_MONOMER or MetaCyc_GJBQ_4874_MONOMER. KEGG R01061.
- glycerone phosphate ⇌ D-glyceraldehyde 3-phosphate in the intracellular. D-glyceraldehyde-3-phosphate aldose-ketose-isomerase (EC 5.3.1.1), encoded by BMB171_C4728 or MetaCyc_GJBQ_4872_MONOMER. KEGG R01015.
- H2O + NADP(+) + D-glyceraldehyde 3-phosphate ⇌ 2 H(+) + 3-phospho-D-glycerate + NADPH in the intracellular. D-glyceraldehyde 3-phosphate:NADP+ oxidoreductase (EC 1.2.1.9), encoded by BMB171_C0746 or MetaCyc_GJBQ_858_MONOMER or MetaCyc_GJBQ_4345_MONOMER or MetaCyc_GJBQ_4874_MONOMER. KEGG R01058.
- 3-phospho-D-glycerate ⇌ 2-phospho-D-glycerate in the intracellular. 2-Phospho-D-glycerate 2,3-phosphomutase (EC 5.4.2.1, 5.4.2.4), encoded by BMB171_C1558 or BMB171_C1813 or BMB171_C1846 or BMB171_C2190 or BMB171_C3156 or BMB171_C3418 or BMB171_C4581 or BMB171_C4727 or MetaCyc_GJBQ_449_MONOMER or MetaCyc_GJBQ_1671_MONOMER or MetaCyc_GJBQ_1959_MONOMER or MetaCyc_GJBQ_2303_MONOMER or MetaCyc_GJBQ_3271_MONOMER or MetaCyc_GJBQ_3533_MONOMER or MetaCyc_GJBQ_3714_MONOMER or MetaCyc_GJBQ_4132_MONOMER or MetaCyc_GJBQ_4725_MONOMER or MetaCyc_GJBQ_4870_MONOMER. KEGG R01518.
- H2O + phosphoenolpyruvate ⇌ 2-phospho-D-glycerate in the intracellular. 2-phospho-D-glycerate hydro-lyase (phosphoenolpyruvate-forming) (EC 4.2.1.11), encoded by BMB171_C4725 or MetaCyc_GJBQ_4869_MONOMER. KEGG R00658.
- 3-phosphonato-D-glyceroyl phosphate(4-) + ADP ⇌ 3-phospho-D-glycerate + ATP in the intracellular. ATP:3-phospho-D-glycerate 1-phosphotransferase (EC 2.7.2.3), encoded by BMB171_C4729 or MetaCyc_GJBQ_4873_MONOMER. KEGG R01512.
- 2 H(+) + 3-phospho-D-glycerate + 2 reduced ferredoxin ⇌ 2 oxidized ferredoxin + H2O + D-glyceraldehyde 3-phosphate in the intracellular. D-glyceraldehyde-3-phosphate:ferredoxin oxidoreductase (EC 1.2.7.5, 1.2.7.6), encoded by BMB171_C0746. KEGG R07159.
- H(+) + 3-phosphonato-D-glyceroyl phosphate(4-) + NADPH ⇌ NADP(+) + D-glyceraldehyde 3-phosphate + phosphate in the intracellular. D-glyceraldehyde-3-phosphate:NADP+ oxidoreductase (phosphorylating) (EC 1.2.1.13, 1.2.1.59), encoded by BMB171_C4226 or BMB171_C4730 or MetaCyc_GJBQ_4345_MONOMER or MetaCyc_GJBQ_4874_MONOMER or MetaCyc_GJBQ_858_MONOMER. KEGG R01063.
- H2O + NADP(+) + acetaldehyde ⇌ 2 H(+) + acetate + NADPH in the intracellular. Acetaldehyde:NADP+ oxidoreductase (EC 1.2.1.3, 1.2.1.4, 1.2.1.5), encoded by BMB171_C1129 or BMB171_C2534 or BMB171_C3229. KEGG R00711.
- H2O + acetaldehyde + NAD(+) ⇌ 2 H(+) + NADH(2-) + acetate in the intracellular. Acetaldehyde:NAD+ oxidoreductase (EC 1.17.1.4, 1.2.1.18, 1.2.1.19, 1.2.1.21, 1.2.1.22, 1.2.1.24, 1.2.1.28, 1.2.1.3, 1.2.1.31, 1.2.1.32, 1.2.1.36, 1.2.1.39, 1.2.1.41, 1.2.1.46, 1.2.1.47, 1.2.1.48, 1.2.1.5, 1.2.1.69, 1.2.1.8, 1.5.1.12), encoded by BMB171_C1129 or BMB171_C2534 or BMB171_C3229 or MetaCyc_GJBQ_5400_MONOMER or MetaCyc_GJBQ_1242_MONOMER or MetaCyc_GJBQ_2649_MONOMER or MetaCyc_GJBQ_3344_MONOMER. KEGG R00710.
- diphosphate(3-) + AMP + acetyl-CoA(4-) ⇌ CoA + acetate + ATP in the intracellular. Acetate:CoA ligase (AMP-forming) (EC 6.2.1.1), encoded by BMB171_C2248 or BMB171_C4285 or BMB171_C4302 or MetaCyc_GJBQ_2363_MONOMER or MetaCyc_GJBQ_4404_MONOMER or MetaCyc_GJBQ_4421_MONOMER. KEGG R00235.
- CoA + acetate + ATP ⇌ acetyl-CoA(4-) + ADP + phosphate in the intracellular. Acetate:CoA ligase (ADP-forming) (EC 6.2.1.13), encoded by BMB171_C2248 or BMB171_C4285 or BMB171_C4302 or MetaCyc_GJBQ_4421_MONOMER. KEGG R00229.
- dihydrolipoylprotein + acetyl-CoA(4-) ⇌ CoA + [Dihydrolipoyllysine-residue acetyltransferase] S-acetyldihydrolipoyllysine in the intracellular. acetyl-CoA:enzyme N6-(dihydrolipoyl)lysine S-acetyltransferase (EC 2.3.1.12), encoded by BMB171_C2484 or BMB171_C3634 or BMB171_C2483 or BMB171_C2485 or BMB171_C2486 or BMB171_C3633 or BMB171_C3635 or BMB171_C3636 or BMB171_C3823. KEGG R02569.
- H(+) + [Dihydrolipoyllysine-residue acetyltransferase] S-acetyldihydrolipoyllysine + Thiamine diphosphate ⇌ 2-Hydroxyethyl-ThPP + Enzyme N6-(lipoyl)lysine in the intracellular. R03270 (EC 1.2.4.1), encoded by BMB171_C2485 or BMB171_C2486 or BMB171_C3635 or BMB171_C3636 or BMB171_C2483 or BMB171_C2484 or BMB171_C3633 or BMB171_C3634 or BMB171_C3823. KEGG R03270.
- H(+) + H(+) + pyruvate + Thiamine diphosphate ⇌ CO(2) + 2-Hydroxyethyl-ThPP in the intracellular. pyruvate:thiamin diphosphate acetaldehydetransferase (decarboxylating) (EC 1.2.4.1, 2.2.1.6, 4.1.1.1), encoded by BMB171_C2485 or BMB171_C2486 or BMB171_C3635 or BMB171_C3636 or BMB171_C0761 or BMB171_C1235 or BMB171_C1236 or BMB171_C1643 or BMB171_C1644 or BMB171_P0164 or BMB171_C2483 or BMB171_C2484 or BMB171_C3633 or BMB171_C3634 or BMB171_C3823 or MetaCyc_GJBQ_3751_MONOMER or MetaCyc_GJBQ_3752_MONOMER. KEGG R00014.
- CO(2) + ADP + phosphoenolpyruvate ⇌ ATP + oxaloacetate in the intracellular. ATP:oxaloacetate carboxy-lyase (transphosphorylating;phosphoenolpyruvate-forming) (EC 4.1.1.49), encoded by BMB171_C4403 or MetaCyc_GJBQ_4522_MONOMER. KEGG R00341.
- H(+) + oxaloacetate + GTP ⇌ CO(2) + GDP(2-) + phosphoenolpyruvate in the intracellular. GTP:oxaloacetate carboxy-lyase (adding GTP;phosphoenolpyruvate-forming) (EC 4.1.1.32), encoded by BMB171_C4403 or MetaCyc_GJBQ_4522_MONOMER. KEGG R00431.
- H(+) + CO(2) + reduced ferredoxin + acetyl-CoA(4-) ⇌ CoA + oxidized ferredoxin + pyruvate in the intracellular. pyruvate:ferredoxin 2-oxidoreductase (CoA-acetylating) (EC 1.2.7.-, 1.2.7.1), encoded by BMB171_C0434 or BMB171_C2483 or BMB171_C2484 or BMB171_C2485 or BMB171_C2486 or BMB171_C3633 or BMB171_C3634 or BMB171_C3635 or BMB171_C3636 or BMB171_C3823 or MetaCyc_GJBQ_3558_MONOMER. KEGG R01196.
- H(+) + NADH(2-) + pyruvate ⇌ (S)-lactate + NAD(+) in the intracellular. (S)-Lactate:NAD+ oxidoreductase (EC 1.1.1.27), encoded by BMB171_C1712 or BMB171_C4509 or BMB171_C4605 or MetaCyc_GJBQ_1825_MONOMER or MetaCyc_GJBQ_4628_MONOMER or MetaCyc_GJBQ_4749_MONOMER. KEGG R00703.
- H(+) + NADH(2-) + acetaldehyde ⇌ ethanol + NAD(+) in the intracellular. ethanol:NAD+ oxidoreductase (EC 1.1.1.1, 1.1.1.6, 1.1.1.71, 1.1.1.78), encoded by BMB171_C1997 or BMB171_C2290 or BMB171_C2803 or BMB171_C4032 or BMB171_P0008. KEGG R00754.
- H(+) + NADPH + acetaldehyde ⇌ ethanol + NADP(+) in the intracellular. Ethanol:NADP+ oxidoreductase (EC 1.1.1.1, 1.1.1.184, 1.1.1.191, 1.1.1.2, 1.1.1.21, 1.1.1.215, 1.1.1.263, 1.1.1.265, 1.1.1.283, 1.1.1.71, 1.1.1.72, 1.1.1.79, 1.1.1.91), encoded by BMB171_C1997 or BMB171_C2290 or BMB171_C2803 or BMB171_C4032 or BMB171_P0008. KEGG R00746.
- 2 H(+) + 2 ferrocytochrome c + acetaldehyde ⇌ 2 ferricytochrome c + ethanol in the intracellular. ethanol:cytochrome c oxidoreductase (EC 1.1.2.8), encoded by BMB171_C1997 or BMB171_C2290 or BMB171_C2803 or BMB171_C4032 or BMB171_P0008. KEGG R05198.
- 2 H(+) + 2 a reduced cytochrome cL + acetaldehyde ⇌ ethanol + 2 Cytochrome cL in the intracellular. ethanol:cytochrome c oxidoreductase (EC 1.1.2.7), encoded by BMB171_C1997 or BMB171_C2290 or BMB171_C2803 or BMB171_C4032 or BMB171_P0008. KEGG R09127.
- H(+) + NADH(2-) + Enzyme N6-(lipoyl)lysine ⇌ dihydrolipoylprotein + NAD(+) in the intracellular. enzyme N6-(dihydrolipoyl)lysine:NAD+ oxidoreductase (EC 1.8.1.4), encoded by BMB171_C2483 or BMB171_C3633 or BMB171_C3823 or BMB171_C1109 or BMB171_C1110 or BMB171_C3442 or BMB171_C3443 or BMB171_C3820 or BMB171_C3821 or BMB171_C3822 or BMB171_C2484 or BMB171_C2485 or BMB171_C2486 or BMB171_C3634 or BMB171_C3635 or BMB171_C3636. KEGG R07618.
- pyruvate + ATP ⇌ H(+) + ADP + phosphoenolpyruvate in the intracellular. ATP:pyruvate 2-O-phosphotransferase (EC 2.7.1.40), encoded by BMB171_C3009 or BMB171_C4240 or BMB171_C1348 or BMB171_C2797 or MetaCyc_GJBQ_3124_MONOMER or MetaCyc_GJBQ_4359_MONOMER. KEGG R00200.
- H(+) + CO(2) + phosphoenolpyruvate + IDP ⇌ ITP(3-) + oxaloacetate in the intracellular. ITP:oxaloacetate carboxy-lyase (adding ITP; phosphoenolpyruvate-forming) (EC 4.1.1.32, 4.1.1.49), encoded by BMB171_C4403. KEGG R00726.
- H(+) + D-fructofuranose 1,6-bisphosphate(4-) + ADP ⇌ ATP + beta-D-fructofuranose 6-phosphate(2-) in the intracellular. ATP:D-fructose-6-phosphate 1-phosphotransferase (EC 2.7.1.11), encoded by BMB171_C4241 or BMB171_C4574 or BMB171_C4929 or MetaCyc_GJBQ_4360_MONOMER. KEGG R00756, R04779.
- H2O + D-fructofuranose 1,6-bisphosphate(4-) ⇌ beta-D-fructofuranose 6-phosphate(2-) + phosphate in the intracellular. D-Fructose-1,6-bisphosphate 1-phosphohydrolase (EC 3.1.3.11), encoded by BMB171_C4574 or BMB171_C4929 or BMB171_C4241 or MetaCyc_GJBQ_4718_MONOMER or MetaCyc_GJBQ_5074_MONOMER. KEGG R00762, R04780.
- beta-D-fructofuranose 6-phosphate(2-) ⇌ alpha-D-glucose 6-phosphate(2-) in the intracellular. alpha-D-Glucose 6-phosphate ketol-isomerase (EC 5.3.1.9), encoded by BMB171_C4513 or MetaCyc_GJBQ_4657_MONOMER. KEGG R02740.
- 2 H(+) + alpha-D-glucose 6-phosphate(2-) + Protein histidine ⇌ D-glucopyranose + Protein N(pi)-phospho-L-histidine in the intracellular. Protein-N(pai)-phosphohistidine:sugar N(pai)-phosphotransferase (EC 2.7.1.69), encoded by BMB171_C0356 or BMB171_C4917. KEGG R02738.
- 2 H(+) + arbutin 6-phosphate + Protein histidine ⇌ hydroquinone O-beta-D-glucopyranoside + Protein N(pi)-phospho-L-histidine in the intracellular. Protein-N(pai)-phosphohistidine:sugar N(pai)-phosphotransferase (EC 2.7.1.69), encoded by BMB171_C4917. KEGG R05132.
- 2 H(+) + salicin-6-phosphate + Protein histidine ⇌ salicin + Protein N(pi)-phospho-L-histidine in the intracellular. Protein-N(pai)-phosphohistidine:sugar N(pai)-phosphotransferase (EC 2.7.1.69), encoded by BMB171_C4917. KEGG R04394.
- alpha-D-glucose 6-phosphate(2-) ⇌ alpha-D-glucose 1-phosphate(2-) in the intracellular. alpha-D-Glucose 1-phosphate 1,6-phosphomutase (EC 5.4.2.10, 5.4.2.2, 5.4.2.5, 5.4.2.6, 5.4.2.8), encoded by BMB171_C4534 or MetaCyc_GJBQ_4050_MONOMER or MetaCyc_GJBQ_4678_MONOMER. KEGG R00959.
- alpha-D-glucose 6-phosphate(2-) ⇌ beta-D-glucose 6-phosphate(2-) in the intracellular. alpha-D-Glucose 6-phosphate ketol-isomerase (EC 5.1.3.15, 5.3.1.9), encoded by BMB171_C4513. KEGG R02739.
- beta-D-fructofuranose 6-phosphate(2-) ⇌ beta-D-glucose 6-phosphate(2-) in the intracellular. D-glucose-6-phosphate aldose-ketose-isomerase (EC 5.3.1.9), encoded by BMB171_C4513 or MetaCyc_GJBQ_4657_MONOMER. KEGG R00771, R03321.
- H(+) + beta-D-glucose 6-phosphate(2-) + ADP ⇌ beta-D-glucose + ATP in the intracellular. ATP:beta-D-glucose 6-phosphotransferase (EC 2.7.1.1, 2.7.1.2), encoded by BMB171_C3931 or MetaCyc_GJBQ_455_MONOMER or MetaCyc_GJBQ_4047_MONOMER. KEGG R01600.
- beta-D-glucose + an oligophosphate ⇌ an oligophosphate + beta-D-glucose 6-phosphate(2-) in the intracellular. Polyphosphate:D-glucose 6-phosphotransferase (EC 2.7.1.63), encoded by BMB171_C3931. KEGG R02187.
- an oligophosphate + alpha-D-glucose ⇌ an oligophosphate + alpha-D-glucose 6-phosphate(2-) in the intracellular. Polyphosphate:D-glucose 6-phosphotransferase (EC 2.7.1.63), encoded by BMB171_C3931. KEGG R02189.
- H(+) + alpha-D-glucose 6-phosphate(2-) + ADP ⇌ ATP + alpha-D-glucose in the intracellular. ATP:alpha-D-glucose 6-phosphotransferase (EC 2.7.1.1, 2.7.1.2), encoded by BMB171_C3931. KEGG R01786.
- H2O + alpha-D-glucose 6-phosphate(2-) ⇌ phosphate + alpha-D-glucose in the intracellular. alpha-D-Glucose 6-phosphate phosphohydrolase (EC 3.1.3.9), encoded by BMB171_C3931. KEGG R01788.
- H(+) + AMP + alpha-D-glucose 6-phosphate(2-) ⇌ ADP + alpha-D-glucose in the intracellular. ADP:D-glucose 6-phosphotransferase (EC 2.7.1.147), encoded by BMB171_C3931. KEGG R09085.
- beta-D-glucose ⇌ alpha-D-glucose in the intracellular. D-glucose 1-epimerase (EC 5.1.3.3), no gene assigned. KEGG R01602.
- H2O + arbutin 6-phosphate ⇌ hydroquinone + beta-D-glucose 6-phosphate(2-) in the intracellular. Arbutin 6-phosphate glucohydrolase (EC 3.2.1.86), encoded by BMB171_C3430 or BMB171_C4800 or MetaCyc_GJBQ_3545_MONOMER or MetaCyc_GJBQ_4945_MONOMER. KEGG R05133.
- H2O + salicin-6-phosphate ⇌ salicyl alcohol + beta-D-glucose 6-phosphate(2-) in the intracellular. Salicin 6-phosphate glucohydrolase (EC 3.2.1.86), encoded by BMB171_C3430 or BMB171_C4800 or MetaCyc_GJBQ_3545_MONOMER or MetaCyc_GJBQ_4945_MONOMER. KEGG R05134.
- H(+) + AMP + beta-D-glucose 6-phosphate(2-) ⇌ beta-D-glucose + ADP in the intracellular. ADP:D-glucose 6-phosphotransferase (EC 2.7.1.147), encoded by BMB171_C3931. KEGG R09086.
- H(+) + AMP + D-fructofuranose 1,6-bisphosphate(4-) ⇌ ADP + beta-D-fructofuranose 6-phosphate(2-) in the intracellular. ADP:D-fructose-6-phosphate 1-phosphotransferase (EC 2.7.1.146), encoded by BMB171_C4241 or BMB171_C4574 or BMB171_C4929. KEGG R05805, R09084.
- H(+) + 2,3-bisphosphonato-D-glycerate(5-) ⇌ 3-phosphonato-D-glyceroyl phosphate(4-) in the intracellular. 3-phospho-D-glycerate 1,2-phosphomutase (EC 5.4.2.1, 5.4.2.4), encoded by MetaCyc_GJBQ_449_MONOMER or MetaCyc_GJBQ_2303_MONOMER or MetaCyc_GJBQ_4870_MONOMER. KEGG R01662.